Path2Models BMID000000142721: Lysine biosynthesis
Organism: Burkholderia pseudomallei 1026b
16 reactions and 23 genes.
The model assigns no subsystems; reactions are grouped by the KEGG pathway of their KEGG reaction, so a group may be only a fragment of its pathway. Arrows are two-way because the pipeline did not curate directions.

1. ATP:L-aspartate 4-phosphotransferase, EC 2.7.2.4
   ATP + L-aspartate(1-) <=> 4-phosphonato-L-aspartic acid(2-) + ADP  (intracellular)
   Genes: BP1026B_I1150

2. L-Aspartate-4-semialdehyde:NADP+ oxidoreductase (phosphorylating), EC 1.2.1.11
   H(+) + 4-phosphonato-L-aspartic acid(2-) + NADPH <=> L-aspartate 4-semialdehyde + NADP(+) + phosphate  (intracellular)
   Genes: BP1026B_II1821

3. L-Homoserine:NAD+ oxidoreductase, EC 1.1.1.3
   H(+) + NADH(2-) + L-aspartate 4-semialdehyde <=> L-homoserine zwitterion + NAD(+)  (intracellular)
   Genes: BP1026B_I1411

4. L-homoserine:NADP+ oxidoreductase, EC 1.1.1.3
   H(+) + L-aspartate 4-semialdehyde + NADPH <=> L-homoserine zwitterion + NADP(+)  (intracellular)
   Genes: BP1026B_I1411

5. 2,3,4,5-Tetrahydrodipicolinate:NADP+ oxidoreductase, EC 1.3.1.26
   H(+) + NADPH + (S)-2,3-dihydrodipicolinate <=> (S)-2,3,4,5-tetrahydrodipicolinate(2-) + NADP(+)  (intracellular)
   Genes: BP1026B_I0369

6. 2,3,4,5-Tetrahydrodipicolinate:NAD+ oxidoreductase, EC 1.3.1.26
   H(+) + NADH(2-) + (S)-2,3-dihydrodipicolinate <=> (S)-2,3,4,5-tetrahydrodipicolinate(2-) + NAD(+)  (intracellular)
   Genes: BP1026B_I0369

7. Succinyl-CoA:2,3,4,5-tetrahydropyridine-2,6-dicarboxylate N-succinyltransferase, EC 2.3.1.117
   H2O + (S)-2,3,4,5-tetrahydrodipicolinate(2-) + succinyl-CoA(5-) <=> CoA + L-2-succinylamino-6-oxoheptanedioate(3-)  (intracellular)
   Genes: BP1026B_I1227

8. N-Succinyl-L-2,6-diaminoheptanedioate:2-oxoglutarate amino-transferase, EC 2.6.1.17
   L-2-succinylamino-6-oxoheptanedioate(3-) + L-glutamate <=> N-(3-carboxylatopropionyl)-LL-2,6-diaminopimelate(2-) + 2-oxoglutarate  (intracellular)
   Genes: BP1026B_I0934 or BP1026B_I1229 or BP1026B_I2613

9. L-2-aminoadipate:2-oxoglutarate aminotransferase, EC 2.6.1.39
   2-oxoglutarate + L-2-aminoadipate <=> 2-oxoadipate(2-) + L-glutamate  (intracellular)
   Genes: BP1026B_I2453

10. N-Succinyl-LL-2,6-diaminoheptanedioate amidohydrolase, EC 3.5.1.18
   succinate(2-) + (2S,6S)-2,6-diaminopimelic acid dizwitterion <=> N-(3-carboxylatopropionyl)-LL-2,6-diaminopimelate(2-) + H2O  (intracellular)
   Genes: BP1026B_I1225

11. L-aspartate-4-semialdehyde hydro-lyase [adding pyruvate and cyclizing; (2S,4S)-4-hydroxy-2,3,4,5-tetrahydrodipicolinate-forming], EC 4.3.3.-, 4.3.3.7
   pyruvate + L-aspartate 4-semialdehyde <=> H(+) + H2O + (4S)-4-hydroxy-2,3,4,5-tetrahydro-(2S)-dipicolinate  (intracellular)
   Genes: BP1026B_I1073 or BP1026B_I2603 or BP1026B_I3160 or BP1026B_II0361

12. UDP-N-acetylmuramoyl-L-alanyl-D-glutamyl-meso-2,6-diaminoheptanedioate:D-alanyl-D-alanine ligase(ADP-forming), EC 6.3.2.10, 6.3.2.15
   H(+) + UDP-N-acetylmuramoyl-L-alanyl-D-glutamyl-6-carboxy-L-lysyl-D-alanyl-D-alanine + ADP + phosphate <=> UDP-N-acetylmuramoyl-L-alanyl-D-gamma-glutamyl-meso-2,6-diaminoheptanedioate(4-) + ATP + D-alanyl-D-alanine  (intracellular)
   Genes: BP1026B_I0278

13. UDP-N-acetylmuramoyl-L-alanyl-D-glutamate:(L)-meso-2,6-diaminoheptanedioate gamma-ligase (ADP-forming), EC 6.3.2.13
   H(+) + UDP-N-acetylmuramoyl-L-alanyl-D-gamma-glutamyl-meso-2,6-diaminoheptanedioate(4-) + ADP + phosphate <=> ATP + meso-2,6-diaminopimelic acid dizwitterion + UDP-N-acetylmuramoyl-L-alanyl-D-glutamate(4-)  (intracellular)
   Genes: BP1026B_I0277

14. LL-2,6-Diaminoheptanedioate 2-epimerase, EC 5.1.1.7
   (2S,6S)-2,6-diaminopimelic acid dizwitterion <=> meso-2,6-diaminopimelic acid dizwitterion  (intracellular)
   Genes: BP1026B_I3304

15. meso-2,6-diaminoheptanedioate carboxy-lyase (L-lysine-forming), EC 4.1.1.20
   H(+) + meso-2,6-diaminopimelic acid dizwitterion <=> CO(2) + L-lysinium(1+)  (intracellular)
   Genes: BP1026B_I3018 or BP1026B_I3406 or BP1026B_II0332 or BP1026B_II2214

16. 2-Hydroxybutane-1,2,4-tricarboxylate hydro-lyase, EC 4.2.1.114, 4.2.1.36, 4.2.1.79
   H2O + but-1-ene-1,2,4-tricarboxylate <=> (2R)-homocitrate  (intracellular)
   Genes: BP1026B_II0231 or BP1026B_II1847

Genes: BP1026B_I1150, BP1026B_II1821, BP1026B_I1411, BP1026B_I0278, BP1026B_I1073, BP1026B_I2603, BP1026B_I3160, BP1026B_II0361, BP1026B_I0369, BP1026B_I1227, BP1026B_I0934, BP1026B_I1229, BP1026B_I2613, BP1026B_I1225, BP1026B_I3304, BP1026B_I3018, BP1026B_I3406, BP1026B_II0332, BP1026B_II2214, BP1026B_I2453, BP1026B_I0277, BP1026B_II0231, BP1026B_II1847